Lipopolysaccharide Biosynthesis / Recycling in Mitsuokella multacida DSM 20544
Subsystem of EMBL GEMs Mitsuokella multacida DSM 20544, a genome-scale metabolic model of Mitsuokella multacida DSM 20544. It holds 69 reactions and 25 genes.
The model file names no subsystems; reactions are grouped by the subsystem or pathway that their identifiers have in BiGG, VMH, KEGG or MetaCyc, so a group may be only a fragment of its pathway.

reaction | equation | compartment | EC | gene rule | PMID
Enterobacterial common antigen transferase (flippase, cytoplasm to periplasm) | Undecaprenyl-diphospho N-acetylglucosamine-N-acetylmannosaminuronate-N-acetamido-4,6-dideoxy-D-galactose [cytosol] => Undecaprenyl-diphospho N-acetylglucosamine-N-acetylmannosaminuronate-N-acetamido-4,6-dideoxy-D-galactose [periplasm] | several | - | - | -
Enterobacterial common antigen polymerase (periplasm) | 2 Undecaprenyl-diphospho N-acetylglucosamine-N-acetylmannosaminuronate-N-acetamido-4,6-dideoxy-D-galactose => (enterobacterial common antigen)x2 undecaprenyl-diphosphate + H+ + Undecaprenyl diphosphate | periplasm | - | - | -
Enterobacterial common antigen polymerase (periplasm) | (enterobacterial common antigen)x2 undecaprenyl-diphosphate + Undecaprenyl-diphospho N-acetylglucosamine-N-acetylmannosaminuronate-N-acetamido-4,6-dideoxy-D-galactose => (enterobacterial common antigen)x3 undecaprenyl-diphosphate + H+ + Undecaprenyl diphosphate | periplasm | - | - | -
Enterobacterial common antigen polymerase (periplasm) | (enterobacterial common antigen)x3 undecaprenyl-diphosphate + Undecaprenyl-diphospho N-acetylglucosamine-N-acetylmannosaminuronate-N-acetamido-4,6-dideoxy-D-galactose => (enterobacterial common antigen)x4 undecaprenyl-diphosphate + H+ + Undecaprenyl diphosphate | periplasm | - | - | -
Enterobacterial common antigen (x4) O-antigen ligase (periplasm) | Core oligosaccharide lipid A + (enterobacterial common antigen)x4 undecaprenyl-diphosphate => (enterobacterial common antigen)x4 core oligosaccharide lipid A + H+ + Undecaprenyl diphosphate | periplasm | - | - | -
Enterobacterial common antigen (x4) core oligosaccharide lipid A transport (periplasm to extracellular) | (enterobacterial common antigen)x4 core oligosaccharide lipid A [periplasm] => (enterobacterial common antigen)x4 core oligosaccharide lipid A [extracellular space] | several | - | - | -
3-deoxy -D-manno-octulosonic -acid 8-phosphate synthase | D-Arabinose 5-phosphate + H2O + Phosphoenolpyruvate => 3-Deoxy-D-manno-octulosonate 8-phosphate + Phosphate | cytosol | 2.5.1.55 | kdsA | -
3-deoxy-manno-octulosonate-8-phosphatase | H2O + 3-Deoxy-D-manno-octulosonate 8-phosphate => 3-Deoxy-D-manno-2-octulosonate + Phosphate | cytosol | 3.1.3.45 | MITSMUL_RS06260 | -
3-deoxy-manno-octulosonate cytidylyltransferase | CTP + 3-Deoxy-D-manno-2-octulosonate => CMP-3-deoxy-D-manno-octulosonate + Diphosphate | cytosol | 2.7.7.38 | kdsB | -
3-deoxy-D-manno-octulosonic acid transferase | CMP-3-deoxy-D-manno-octulosonate + 2,3,2'3'-Tetrakis(beta-hydroxymyristoyl)-D-glucosaminyl-1,6-beta-D-glucosamine 1,4'-bisphosphate => CMP + H+ + KDO-lipid IV(A) | cytosol | 2.4.99.12 | lpxK | -
3-deoxy-D-manno-octulosonic acid transferase | CMP-3-deoxy-D-manno-octulosonate + KDO-lipid IV(A) => CMP + H+ + KDO(2)-lipid IV(A) | cytosol | 2.4.99.13 | lpxK | -
Endotoxin Synthesis (lauroyl transferase) | Dodecanoyl-ACP (n-C12:0ACP) + KDO(2)-lipid IV(A) => Acyl carrier protein + KDO(2)-lipid IV(A) with laurate | cytosol | 2.3.1.241 | MITSMUL_RS06205 | -
UDP-N-acetylglucosamine acyltransferase | (R)-3-Hydroxytetradecanoyl-[acyl-carrier protein] + UDP-N-acetyl-D-glucosamine <=> Acyl carrier protein + UDP-3-O-(3-hydroxytetradecanoyl)-N-acetylglucosamine | cytosol | 2.3.1.129 | lpxA | -
UDP-2-N-acetylglucose-2,3-diamine acyltransferase | (R)-3-Hydroxytetradecanoyl-[acyl-carrier protein] + UDP-2-N-acetylglucose-2,3-diamine <=> Acyl carrier protein + H+ + UDP-3-N-(3-hydroxytetradecanoyl)-2-N-acetylglucosediamine | cytosol | - | lpxA | -
UDP-3-N-2-N-acetylglucosediamine deacetylase | H2O + UDP-3-N-(3-hydroxytetradecanoyl)-2-N-acetylglucosediamine => Acetate + UDP-3-N-(3-hydroxytetradecanoyl)-glucose-2,3-diamine | cytosol | - | - | -
UDP-3-N-(3-hydroxymyristoyl)glucosediamine 2-N-acyltransferase | (R)-3-Hydroxytetradecanoyl-[acyl-carrier protein] + UDP-3-N-(3-hydroxytetradecanoyl)-glucose-2,3-diamine => Acyl carrier protein + H+ + UDP-2,3-bis(3-hydroxytetradecanoyl)glucosediamine | cytosol | - | lpxD | -
Lipid A disaccaride synthase (glucosediaminyl) | 2,3-Bis(3-hydroxytetradecanoyl)-beta-D-glucosediamine 1-phosphate + UDP-2,3-bis(3-hydroxytetradecanoyl)glucosediamine => H+ + UDP + Lipid A Disaccharide (glucosediaminyl) | cytosol | - | lpxB | -
Tetraacyldisaccharide 4'kinase (glucosediaminyl) | ATP + Lipid A Disaccharide (glucosediaminyl) => ADP + H+ + 2,3,2'3'-Tetrakis(beta-hydroxymyristoyl)-D-glucosaminyl-1,6-beta-D-glucosediaminyl 1,4'-bisphosphate | cytosol | - | - | -
3-deoxy-D-manno-octulosonic acid transferase (glucosediaminyl) | CMP-3-deoxy-D-manno-octulosonate + 2,3,2'3'-Tetrakis(beta-hydroxymyristoyl)-D-glucosaminyl-1,6-beta-D-glucosediaminyl 1,4'-bisphosphate => CMP + H+ + KDO-lipid IV(A) (glucosediaminyl) | cytosol | - | lpxK | -
3-deoxy-D-manno-octulosonic acid transferase (glucosediaminyl) | CMP-3-deoxy-D-manno-octulosonate + KDO-lipid IV(A) (glucosediaminyl) => CMP + H+ + KDO(2)-lipid IV(A) (glucosediaminyl) | cytosol | - | lpxK | -
Endotoxin Synthesis (lauroyl transferase) (glucosediaminyl) | Dodecanoyl-ACP (n-C12:0ACP) + KDO(2)-lipid IV(A) (glucosediaminyl) => Acyl carrier protein + KDO(2)-lipid IV(A) with laurate (glucosediaminyl) | cytosol | - | MITSMUL_RS06205 | -
Endotoxin Synthesis (myristoyl transferase) (glucosediaminyl) | Myristoyl-ACP (n-C14:0ACP) + KDO(2)-lipid IV(A) with laurate (glucosediaminyl) => Acyl carrier protein + KDO(2)-lipid (A) (glucosediaminyl) | cytosol | - | - | -
Heptosyltransferase I (LPS core synthesis) (glucosediaminyl) | ADP-L-glycero-D-manno-heptose + KDO(2)-lipid (A) (glucosediaminyl) => ADP + H+ + Heptosyl-kdo2-lipidA (glucosediaminyl) | cytosol | - | MITSMUL_RS11825 | -
Heptosyltransferase II (LPS core synthesis) (glucosediaminyl) | ADP-L-glycero-D-manno-heptose + Heptosyl-kdo2-lipidA (glucosediaminyl) => ADP + H+ + Heptosyl-heptosyl-kdo2-lipidA (glucosediaminyl) | cytosol | - | MITSMUL_RS05945 | -
Glucosyltransferase (LPS core synthesis) (glucosediamine) (glucosyl-(1->4Hep1)-heptosyl-(1->3)-heptosyl-(1->5)-kdo2-lipidA) | UDPglucose + Heptosyl-heptosyl-kdo2-lipidA (glucosediaminyl) => H+ + UDP + Glucosyl-heptosyl-heptosyl-kdo2-lipidA (glucosediamine) | cytosol | - | WP_005840887.1 | -
Heptosyltransferase (LPS core synthesis) (glucosediamine) (heptosyl-(1->3Hep2)-glucosyl-(1->4Hep1)-heptosyl-(1->3)-heptosyl-(1->5)-kdo2-lipidA) | ADP-L-glycero-D-manno-heptose + Glucosyl-heptosyl-heptosyl-kdo2-lipidA (glucosediamine) => ADP + H+ + Heptosyl-glucosyl-heptosyl-heptosyl-kdo2-lipidA (glucosediamine) | cytosol | - | - | -
Geobacter metallireucens modelified lipid A transport via ABC system (periplasm) | ATP [cytosol] + H2O [cytosol] + Heptosyl-glucosyl-heptosyl-heptosyl-kdo2-lipidA (glucosediamine) [cytosol] => ADP [cytosol] + H+ [cytosol] + Phosphate [cytosol] + Heptosyl-glucosyl-heptosyl-heptosyl-kdo2-lipidA (glucosediamine) [periplasm] | several | - | msbA | -
4-amino-4-deoxy-L-arabinotransferase (LPS lipid A modification, periplasmic face of membrane)) | Undecaprenyl phosphate-4-amino-4-deoxy-L-arabinose + Heptosyl-glucosyl-heptosyl-heptosyl-kdo2-lipidA (glucosediamine) => Undecaprenyl phosphate + 4-Amino-4-deoxy-L-arabinose modified core oligosaccharide lipid A (G. metallireducens, variant 2) | periplasm | - | MITSMUL_RS06070 | -
G. metallireducens core lipid A transport via ABC system (periplasm to extracellular) | ATP [cytosol] + H2O [cytosol] + 4-Amino-4-deoxy-L-arabinose modified core oligosaccharide lipid A (G. metallireducens, variant 2) [periplasm] => ADP [cytosol] + H+ [cytosol] + Phosphate [cytosol] + 4-Amino-4-deoxy-L-arabinose modified core oligosaccharide lipid A (G. metallireducens, variant 2) [extracellular space] | several | - | - | -
Undecaprenyl phosphate transport (cytoplasm to periplasm) | Undecaprenyl phosphate [periplasm] => Undecaprenyl phosphate [cytosol] | several | - | - | -
UDP-N-2,N-3-di-(3-hydroxyacyl)glucosediamine pyrophosphatase | H2O + UDP-2,3-bis(3-hydroxytetradecanoyl)glucosediamine => 2 H+ + UMP + 2,3-Bis(3-hydroxytetradecanoyl)-beta-D-glucosediamine 1-phosphate | cytosol | - | - | -
UDP-3-O-acetylglucosamine deacetylase | H2O + UDP-3-O-(3-hydroxytetradecanoyl)-N-acetylglucosamine => Acetate + UDP-3-O-(3-hydroxytetradecanoyl)-D-glucosamine | cytosol | 3.5.1.108 | WP_005840979.1 | -
UDP-3-O-(3-hydroxymyristoyl)glucosamine acyltransferase | (R)-3-Hydroxytetradecanoyl-[acyl-carrier protein] + UDP-3-O-(3-hydroxytetradecanoyl)-D-glucosamine => Acyl carrier protein + H+ + UDP-2,3-bis(3-hydroxytetradecanoyl)glucosamine | cytosol | 2.3.1.191 | lpxD | -
Lipid A disaccaride synthase | 2,3-Bis(3-hydroxytetradecanoyl)-beta-D-glucosaminyl 1-phosphate + UDP-2,3-bis(3-hydroxytetradecanoyl)glucosamine => H+ + Lipid A Disaccharide + UDP | cytosol | 2.4.1.182 | lpxB | -
Tetraacyldisaccharide 4'kinase | ATP + Lipid A Disaccharide => ADP + H+ + 2,3,2'3'-Tetrakis(beta-hydroxymyristoyl)-D-glucosaminyl-1,6-beta-D-glucosamine 1,4'-bisphosphate | cytosol | 2.7.1.130 | - | -
UDP-sugar hydrolase | H2O + UDP-2,3-bis(3-hydroxytetradecanoyl)glucosamine => 2 H+ + 2,3-Bis(3-hydroxytetradecanoyl)-beta-D-glucosaminyl 1-phosphate + UMP | cytosol | 3.6.1.54 | - | -
Endotoxin Synthesis (myristoyl transferase) | KDO(2)-lipid IV(A) with laurate + Myristoyl-ACP (n-C14:0ACP) => Acyl carrier protein + KDO(2)-lipid (A) | cytosol | 2.3.1.243 | - | -
Heptosyltransferase I (LPS core synthesis) | ADP-L-glycero-D-manno-heptose + KDO(2)-lipid (A) => ADP + H+ + Heptosyl-kdo2-lipidA | cytosol | 2.4 | MITSMUL_RS11825 | -
Heptosyltransferase II (LPS core synthesis) | ADP-L-glycero-D-manno-heptose + Heptosyl-kdo2-lipidA => ADP + H+ + Heptosyl-heptosyl-kdo2-lipidA | cytosol | 2 | MITSMUL_RS05945 | -
Glucosyltransferase (LPS core synthesis) (glucosyl-(1->4Hep1)-heptosyl-(1->3)-heptosyl-(1->5)-kdo2-lipidA) | Heptosyl-heptosyl-kdo2-lipidA + UDPglucose => H+ + UDP + Glucosyl-heptosyl-heptosyl-kdo2-lipidA | cytosol | - | WP_005840887.1 | -
Heptosyltransferase (LPS core synthesis) (heptosyl-(1->3Hep2)-glucosyl-(1->4Hep1)-heptosyl-(1->3)-heptosyl-(1->5)-kdo2-lipidA) | ADP-L-glycero-D-manno-heptose + Glucosyl-heptosyl-heptosyl-kdo2-lipidA => ADP + H+ + Heptosyl-glucosyl-heptosyl-heptosyl-kdo2-lipidA | cytosol | - | - | -
Geobacter metallireucens modelified lipid A transport via ABC system (periplasm) | ATP [cytosol] + H2O [cytosol] + Heptosyl-glucosyl-heptosyl-heptosyl-kdo2-lipidA [cytosol] => ADP [cytosol] + H+ [cytosol] + Phosphate [cytosol] + Heptosyl-glucosyl-heptosyl-heptosyl-kdo2-lipidA [periplasm] | several | - | msbA | -
4-amino-4-deoxy-L-arabinotransferase (LPS lipid A modification, periplasmic face of membrane)) | Undecaprenyl phosphate-4-amino-4-deoxy-L-arabinose + Heptosyl-glucosyl-heptosyl-heptosyl-kdo2-lipidA => Undecaprenyl phosphate + 4-Amino-4-deoxy-L-arabinose modified core oligosaccharide lipid A (G. metallireducens, variant 1) | periplasm | - | MITSMUL_RS06070 | -
G. metallireducens core lipid A transport via ABC system (periplasm to extracellular) | ATP [cytosol] + H2O [cytosol] + 4-Amino-4-deoxy-L-arabinose modified core oligosaccharide lipid A (G. metallireducens, variant 1) [periplasm] => ADP [cytosol] + H+ [cytosol] + Phosphate [cytosol] + 4-Amino-4-deoxy-L-arabinose modified core oligosaccharide lipid A (G. metallireducens, variant 1) [extracellular space] | several | - | - | -
LPS heptose kinase I (LPS core synthesis) | ATP + Heptosyl-heptosyl-kdo2-lipidA => ADP + H+ + Phospho-heptosyl-heptosyl-kdo2-lipidA | cytosol | - | - | -
Heptosyltransferase III (LPS core synthesis) | ADP-L-glycero-D-manno-heptose + Phospho-heptosyl-heptosyl-kdo2-lipidA => ADP + H+ + Heptosyl-phospho-heptosyl-heptosyl-kdo2-lipidA | cytosol | - | MITSMUL_RS12330 or MITSMUL_RS12335 | -
LPS heptose kinase II (LPS core synthesis) | ATP + Heptosyl-phospho-heptosyl-heptosyl-kdo2-lipidA => ADP + H+ + Phospho-heptosyl-phospho-heptosyl-heptosyl-kdo2-lipidA | cytosol | - | - | -
3-deoxy-D-manno-octulosonic acid transferase III (LPS core biosynthesis) | CMP-3-deoxy-D-manno-octulosonate + Phospho-heptosyl-phospho-heptosyl-heptosyl-kdo2-lipidA => CMP + H+ + Kdo-phospho-heptosyl-phospho-heptosyl-heptosyl-kdo2-lipidA | cytosol | - | - | -
Rhamnosyltransferase I (LPS core biosynthesis) | DTDP-L-rhamnose + Kdo-phospho-heptosyl-phospho-heptosyl-heptosyl-kdo2-lipidA => DTDP + H+ + Inner core oligosaccharide lipid A (E coli) | cytosol | - | - | -
Glucosyltransferase I (LPS core synthesis) | Inner core oligosaccharide lipid A (E coli) + UDPglucose => Glucosyl-inner core oligosaccharide lipid A + H+ + UDP | cytosol | - | - | -
Galactosyltransferase I (LPS core synthesis) | Glucosyl-inner core oligosaccharide lipid A + UDPglucose => Galactosyl-glucosyl-inner core oligosaccharide lipid A + H+ + UDP | cytosol | - | - | -
Glucosyltransferase II (LPS core synthesis) | Galactosyl-glucosyl-inner core oligosaccharide lipid A + UDPglucose => Glucosyl-galactosyl-glucosyl-inner core oligosaccharide lipid A + H+ + UDP | cytosol | - | - | -
Glucosyltransferase III (LPS core synthesis) | Glucosyl-galactosyl-glucosyl-inner core oligosaccharide lipid A + UDPglucose => Glucosyl-glucosyl-galactosyl-glucosyl-inner core oligosaccharide lipid A + H+ + UDP | cytosol | - | - | -
Heptosyltransferase IV (LPS core synthesis) | ADP-L-glycero-D-manno-heptose + Glucosyl-glucosyl-galactosyl-glucosyl-inner core oligosaccharide lipid A => ADP + Core oligosaccharide lipid A + H+ | cytosol | 2.4.1.56 | - | -
Core oligosaccharide lipid A transport via ABC system (periplasm) | ATP [cytosol] + Core oligosaccharide lipid A [cytosol] + H2O [cytosol] => ADP [cytosol] + H+ [cytosol] + Phosphate [cytosol] + Core oligosaccharide lipid A [periplasm] | several | - | MITSMUL_RS02075 | -
Lipid A transport via ABC system (periplasm) | ATP [cytosol] + H2O [cytosol] + KDO(2)-lipid (A) [cytosol] => ADP [cytosol] + H+ [cytosol] + Phosphate [cytosol] + KDO(2)-lipid (A) [periplasm] | several | - | MITSMUL_RS02075 or msbA | -
Phosphoethanolamine transferase (c-C16:1) | KDO(2)-lipid (A) + Phosphatidylethanolamine (dihexadec-9enoyl, n-C16:1) => 1,2-Diacyl-sn-glycerol (dihexadec-9-enoyl, n-C16:1) + Phosphoethanolamine KDO(2)-lipid (A) | periplasm | - | WP_005842282.1 | -
Phosphoethanolamine lipid A transport via vector (periplasm to extracellular) | Phosphoethanolamine KDO(2)-lipid (A) [periplasm] => Phosphoethanolamine KDO(2)-lipid (A) [extracellular space] | several | - | - | -
Phosphoethanolamine transferase (c-C16:1) | KDO(2)-lipid (A) + Phosphatidylethanolamine (dioctadec-11-enoyl, n-C18:1) => 1,2-Diacyl-sn-glycerol (dioctadec-11-enoyl, n-C18:1) + Phosphoethanolamine KDO(2)-lipid (A) | periplasm | - | WP_005842282.1 | -
Sedoheptulose 7-phosphate isomerase | Sedoheptulose 7-phosphate => D-Glycero-D-manno-heptose 7-phosphate | cytosol | 5.3.1.28 | MITSMUL_RS05600 or MITSMUL_RS05765 | -
D-glycero-D-manno-heptose 7-phosphate kinase | ATP + D-Glycero-D-manno-heptose 7-phosphate => ADP + D-Glycero-D-manno-heptose 1,7-bisphosphate + H+ | cytosol | - | MITSMUL_RS02720 or rfaE1 | -
D-glycero-D-manno-heptose 1,7-bisphosphate phosphatase | D-Glycero-D-manno-heptose 1,7-bisphosphate + H2O => D-Glycero-D-manno-heptose 1-phosphate + Phosphate | cytosol | - | MITSMUL_RS05960 | -
D-glycero-D-manno-hepose 1-phosphate adenyltransferase | ATP + D-Glycero-D-manno-heptose 1-phosphate + H+ => ADP-D-glycero-D-manno-heptose + Diphosphate | cytosol | 2.7.7.70 | MITSMUL_RS02720 or rfaE1 | -
ADP-D-glycero-D-manno-heptose epimerase | ADP-D-glycero-D-manno-heptose => ADP-L-glycero-D-manno-heptose | cytosol | 5.1.3.20 | rfaD | -
UDP-N-acetylglucosamine 3-dehydrogenase, NAD-dependent | NAD+ + UDP-N-acetyl-D-glucosamine <=> H+ + NADH + UDP-2-acetamido-2-deoxy-alpha-D-ribo-hexopyranos-3-ulose | cytosol | - | MITSMUL_RS07165 | -
UDP-2-acetamido-2-deoxy-alpha-D-ribo-hexopyranos-3-ulose 3-aminotransferase | L-Glutamate + UDP-2-acetamido-2-deoxy-alpha-D-ribo-hexopyranos-3-ulose <=> 2-Oxoglutarate + UDP-2-N-acetylglucose-2,3-diamine | cytosol | - | - | -
UDP-4''-ketopentose:UDP-4-amino-4-deoxy-L-arabinose aminotransferase | L-Glutamate + UDP-4-keto-pyranose <=> 2-Oxoglutarate + Uridine 5''-diphospho-{beta}-4-deoxy-4-amino-L-arabinose | cytosol | 2.6.1.87 | - | -
UDP-glucuronate C-4'' decarboxylase | NAD+ + UDP-D-glucuronate => CO2 + NADH + UDP-4-keto-pyranose | cytosol | 1.1.1.305 | - | -
Transport (cytoplasm to periplasm) | Undecaprenyl phosphate-4-amino-4-deoxy-L-arabinose [cytosol] => Undecaprenyl phosphate-4-amino-4-deoxy-L-arabinose [periplasm] | several | - | - | -

Genes: rfaD, MITSMUL_RS02075, MITSMUL_RS06205, WP_005840887.1, msbA, MITSMUL_RS02720, rfaE1, MITSMUL_RS05960, MITSMUL_RS11825, MITSMUL_RS05945, MITSMUL_RS12330, MITSMUL_RS12335, kdsB, MITSMUL_RS06260, kdsA, MITSMUL_RS06070, lpxB, lpxK, WP_005842282.1, MITSMUL_RS05600, MITSMUL_RS05765, lpxD, MITSMUL_RS07165, lpxA, WP_005840979.1